One subsystem of SRR9205686.asm1 (Gibbons-Lab/2021_microbiome_course_data), a genome-scale metabolic model of an organism or community that the file does not name: 15 reactions and 16 genes.
The model file names no subsystems; reactions are grouped by the subsystem or pathway that their identifiers have in BiGG, VMH, KEGG or MetaCyc, so a group may be only a fragment of its pathway.

- FADH2 + Fumarate -> FAD + Succinate in the cytosol. FRD (EC 1.3.5.1), encoded by k141_8_34. Rhea 30343, 30344; KEGG R00408; MetaNetX MNXR99636.
- ATP + CoA + Succinate <-> ADP + Phosphate + Succinyl-CoA in the cytosol. Succinyl-CoA synthetase (ADP-forming) (EC 6.2.1.5), encoded by k141_8_64. Rhea 17661, 17662; KEGG R00405; MetaNetX MNXR104635.
- Fumarate + Menaquinol 8 -> Menaquinone 8 + Succinate in the cytosol. Fumarate reductase, encoded by k141_14_44 or k141_8_34. Rhea 29215, 29216; MetaNetX MNXR99637.
- 2-Demethylmenaquinol 8 + Fumarate -> 2-Demethylmenaquinone 8 + Succinate in the cytosol. Fumarate reductase (EC 1.3.99.1), encoded by k141_14_44 or k141_8_34. MetaNetX MNXR99639.
- Fumarate + H2O <-> L-Malate in the cytosol. Fumarase (EC 4.2.1.2), encoded by k141_31_3 or k141_56_93. Rhea 12460, 12461; KEGG R01082; MetaNetX MNXR99705.
- L-Malate + NAD+ <-> H+ + NADH + Oxaloacetate in the cytosol. Malate dehydrogenase (EC 1.1.1.299, 1.1.1.37), encoded by k141_66_136. Rhea 21432, 21433; KEGG R00342; MetaNetX MNXR101439.
- Acetyl-CoA + H2O + Oxaloacetate -> Citrate + CoA + H+ in the cytosol. Citrate synthase (EC 2.3.3.1, 2.3.3.16, 2.3.3.3), encoded by k141_24_65. Rhea 16845, 16846; KEGG R00351; MetaNetX MNXR96920.
- Citrate <-> Isocitrate in the cytosol. Aconitate hydratase (EC 4.2.1.3), encoded by k141_24_63 or (k141_17_42 and k141_17_43). Rhea 10336, 10337; KEGG R01324; MetaNetX MNXR95384.
- Cis-Aconitate + H2O <-> Isocitrate in the cytosol. Aconitase (half-reaction B, Isocitrate hydro-lyase) (EC 4.2.1.3), encoded by k141_24_63. Rhea 22144, 22145; KEGG R01900; MetaNetX MNXR95387.
- Isocitrate + NADP+ <-> 2-Oxoglutarate + CO2 + NADPH in the cytosol. Isocitrate dehydrogenase (NADP) (EC 1.1.1.42), encoded by k141_24_64. Rhea 19629, 19630; KEGG R00267; MetaNetX MNXR100781.
- 2-Oxoglutarate + CoA + NAD+ -> CO2 + NADH + Succinyl-CoA in the cytosol. 2-Oxogluterate dehydrogenase (EC 1.2.1.52, 1.2.4.2, 1.8.1.4, 2.3.1.61), encoded by k141_44_35 or k141_8_36. Rhea 27786, 27787; KEGG R08549; MetaNetX MNXR95655.
- 2-Oxoglutarate + CoA + 2 Oxidized ferredoxin -> CO2 + 2 Reduced ferredoxin + H+ + Succinyl-CoA in the cytosol. MNXR84838, encoded by k141_70_221 and k141_70_222.
- 2-Oxoglutarate + H+ -> CO2 + Succinic semialdehyde in the cytosol. 2 oxoglutarate decarboxylase (EC 4.1.1.71), encoded by k141_62_8. Rhea 10524, 10525; KEGG R00272; MetaNetX MNXR102243.
- Citrate <-> Cis-Aconitate + H2O in the cytosol. Aconitase (half-reaction A, Citrate hydro-lyase) (EC 4.2.1.3), encoded by k141_24_63. Rhea 10228, 10229; KEGG R01325; MetaNetX MNXR95386.
- FADH2 + Fumarate -> FAD + Succinate in the cytosol. Succinate dehydrogenase (EC 1.3.5.1), encoded by k141_14_44 or k141_8_34. Rhea 30343, 30344; KEGG R00408; MetaNetX MNXR99636.

Genes: k141_24_63, k141_17_42, k141_17_43, k141_44_35, k141_8_36, k141_24_65, k141_8_34, k141_14_44, k141_31_3, k141_56_93, k141_24_64, k141_70_221, k141_70_222, k141_66_136, k141_62_8, k141_8_64

Subsystem: Citric Acid Cycle